RNA polymerase - Campylobacter jejuni subsp. jejuni 00-2538
KEGG pathway cjeu03020
Organism: Campylobacter jejuni subsp. jejuni 00-2538 (Prokaryotes > Bacteria > Campylobacterota > Campylobacter)
Projected from a reference pathway through KEGG orthologs, so not all of it need apply to this organism.
Class: Genetic Information Processing > Transcription

Genes:
  N565_00514: DNA-directed RNA polymerase subunit beta [K03043; EC 2.7.7.6]
  N565_00515: DNA-directed RNA polymerase subunit beta' [K03046; EC 2.7.7.6]
  N565_01617: DNA-directed RNA polymerase subunit alpha [K03040; EC 2.7.7.6]
  N565_01278: DNA-directed RNA polymerase subunit omega [K03060; EC 2.7.7.6]
